ecModel (SysBioChalmers/EnzymeConstrained_humanModels): Beta oxidation of di-unsaturated fatty acids (n-6) (peroxisomal)
Organism: Homo sapiens
27 reactions and 11 genes.

reaction | equation | compartment | EC | gene rule | PMID
(arm) | linoleoyl-CoA + O2 => pmet_HMR_3301 | peroxisome | - | ACOX3 or ACOX1 | -
(No1) | 12.8601 prot_O15254 [extracellular] + pmet_HMR_3301 [peroxisome] => H2O2 [peroxisome] + trans,cis,cis-2,9,12-octadecatrienoyl-CoA [peroxisome] | several | - | ACOX3 | -
(No1) | H2O [peroxisome] + trans,cis,cis-2,9,12-octadecatrienoyl-CoA [peroxisome] + 1.5288e-07 prot_P40939 [extracellular] + 1.5288e-07 prot_Q08426 [extracellular] + 1.5288e-07 prot_O75521 [extracellular] + 1.5288e-07 prot_P42126 [extracellular] => (3S)-3-hydroxylinoleoyl-CoA [peroxisome] | several | - | HADHA and EHHADH and ECI1 and ECI2 | -
(No1) | (3S)-3-hydroxylinoleoyl-CoA [peroxisome] + NAD+ [peroxisome] + 1.5288e-07 prot_Q08426 [extracellular] + 1.5288e-07 prot_P09110 [extracellular] + 1.5288e-07 prot_P51659 [extracellular] => 3-oxolinoleoyl-CoA [peroxisome] + H+ [peroxisome] + NADH [peroxisome] | several | - | ACAA1 and EHHADH and HSD17B4 | -
(No1) | 3-oxolinoleoyl-CoA [peroxisome] + CoA [peroxisome] + 1.8769e-05 prot_P09110 [extracellular] + 1.8769e-05 prot_Q9ULV0 [extracellular] => acetyl-CoA [peroxisome] + cis,cis-palmito-7,10-dienoyl-CoA [peroxisome] | several | - | ACAA1 and MYO5B | -
(arm) | cis,cis-palmito-7,10-dienoyl-CoA + O2 => pmet_HMR_3306 | peroxisome | - | ACOX3 or ACOX1 | -
(No1) | 12.8601 prot_O15254 [extracellular] + pmet_HMR_3306 [peroxisome] => H2O2 [peroxisome] + trans,cis,cis-2,7,10-hexadecatrienoyl-CoA [peroxisome] | several | - | ACOX3 | -
(No1) | H2O [peroxisome] + trans,cis,cis-2,7,10-hexadecatrienoyl-CoA [peroxisome] + 1.5288e-07 prot_P40939 [extracellular] + 1.5288e-07 prot_Q08426 [extracellular] + 1.5288e-07 prot_O75521 [extracellular] + 1.5288e-07 prot_P42126 [extracellular] => (3S)-3-hydroxy-cis,cis-palmito-7,10-dienoyl-CoA [peroxisome] | several | - | HADHA and EHHADH and ECI1 and ECI2 | -
(No1) | (3S)-3-hydroxy-cis,cis-palmito-7,10-dienoyl-CoA [peroxisome] + NAD+ [peroxisome] + 1.5288e-07 prot_Q08426 [extracellular] + 1.5288e-07 prot_P09110 [extracellular] + 1.5288e-07 prot_P51659 [extracellular] => 3-oxo-cis,cis-7,10-hexadecadienoyl-CoA [peroxisome] + H+ [peroxisome] + NADH [peroxisome] | several | - | ACAA1 and EHHADH and HSD17B4 | -
(No1) | 3-oxo-cis,cis-7,10-hexadecadienoyl-CoA [peroxisome] + CoA [peroxisome] + 1.8769e-05 prot_P09110 [extracellular] + 1.8769e-05 prot_Q9ULV0 [extracellular] => acetyl-CoA [peroxisome] + cis,cis-myristo-5,8-dienoyl-CoA [peroxisome] | several | - | ACAA1 and MYO5B | -
(arm) | cis,cis-myristo-5,8-dienoyl-CoA + O2 => pmet_HMR_3311 | peroxisome | - | ACOX3 or ACOX1 | -
(No1) | 12.8601 prot_O15254 [extracellular] + pmet_HMR_3311 [peroxisome] => H2O2 [peroxisome] + trans-2-cis,cis-5,8-tetradecatrienoyl-CoA [peroxisome] | several | - | ACOX3 | -
(No1) | H2O [peroxisome] + trans-2-cis,cis-5,8-tetradecatrienoyl-CoA [peroxisome] + 1.5288e-07 prot_P40939 [extracellular] + 1.5288e-07 prot_Q08426 [extracellular] + 1.5288e-07 prot_O75521 [extracellular] + 1.5288e-07 prot_P42126 [extracellular] => 3(S)-hydroxy-(5Z,8Z)-tetradecadienoyl-CoA [peroxisome] | several | - | HADHA and EHHADH and ECI1 and ECI2 | -
(No1) | 3(S)-hydroxy-(5Z,8Z)-tetradecadienoyl-CoA [peroxisome] + NAD+ [peroxisome] + 1.5288e-07 prot_Q08426 [extracellular] + 1.5288e-07 prot_P09110 [extracellular] + 1.5288e-07 prot_P51659 [extracellular] => 3-oxo-cis,cis-5,8-tetradecadienoyl-CoA [peroxisome] + H+ [peroxisome] + NADH [peroxisome] | several | - | ACAA1 and EHHADH and HSD17B4 | -
(No1) | 3-oxo-cis,cis-5,8-tetradecadienoyl-CoA [peroxisome] + CoA [peroxisome] + 1.8769e-05 prot_P09110 [extracellular] + 1.8769e-05 prot_Q9ULV0 [extracellular] => acetyl-CoA [peroxisome] + cis,cis-3,6-dodecadienoyl-CoA [peroxisome] | several | - | ACAA1 and MYO5B | -
(No2) | 12.8601 prot_Q15067 [extracellular] + pmet_HMR_3311 [peroxisome] => H2O2 [peroxisome] + trans-2-cis,cis-5,8-tetradecatrienoyl-CoA [peroxisome] | several | - | ACOX1 | -
(No2) | 12.8601 prot_Q15067 [extracellular] + pmet_HMR_3306 [peroxisome] => H2O2 [peroxisome] + trans,cis,cis-2,7,10-hexadecatrienoyl-CoA [peroxisome] | several | - | ACOX1 | -
(No2) | 12.8601 prot_Q15067 [extracellular] + pmet_HMR_3301 [peroxisome] => H2O2 [peroxisome] + trans,cis,cis-2,9,12-octadecatrienoyl-CoA [peroxisome] | several | - | ACOX1 | -
(No1) | H2O [peroxisome] + trans,cis-lauro-2,6-dienoyl-CoA [peroxisome] + 1.5288e-07 prot_P40939 [extracellular] + 1.5288e-07 prot_Q08426 [extracellular] + 1.5288e-07 prot_O75521 [extracellular] + 1.5288e-07 prot_P42126 [extracellular] => (3S)-3-hydroxydodec-cis-6-enoyl-CoA [peroxisome] | several | - | HADHA and EHHADH and ECI1 and ECI2 | -
(No1) | (3S)-3-hydroxydodec-cis-6-enoyl-CoA [peroxisome] + NAD+ [peroxisome] + 1.5288e-07 prot_Q08426 [extracellular] + 1.5288e-07 prot_P09110 [extracellular] + 1.5288e-07 prot_P51659 [extracellular] => 3-oxolaur-6-cis-enoyl-CoA [peroxisome] + H+ [peroxisome] + NADH [peroxisome] | several | - | ACAA1 and EHHADH and HSD17B4 | -
(No1) | 3-oxolaur-6-cis-enoyl-CoA [peroxisome] + CoA [peroxisome] + 1.8769e-05 prot_P09110 [extracellular] + 1.8769e-05 prot_Q9ULV0 [extracellular] => 4-cis-decenoyl-CoA [peroxisome] + acetyl-CoA [peroxisome] | several | - | ACAA1 and MYO5B | -
(arm) | 4-cis-decenoyl-CoA => pmet_HMR_3321 | peroxisome | - | ACOX3 or ACOX1 | -
(No1) | 12.8601 prot_O15254 [extracellular] + pmet_HMR_3321 [peroxisome] => 2-trans-4-cis-decadienoyl-CoA [peroxisome] + 2 H+ [peroxisome] | several | - | ACOX3 | -
(arm) | 2-trans-4-cis-decadienoyl-CoA + NAD+ => pmet_HMR_3322 | peroxisome | - | DECR1 or DECR2 | -
(No1) | 6.4094e-05 prot_Q16698 [extracellular] + pmet_HMR_3322 [peroxisome] => H+ [peroxisome] + NADH [peroxisome] + trans-3-decenoyl-CoA [peroxisome] | several | - | DECR1 | -
(No2) | 6.4094e-05 prot_Q9NUI1 [extracellular] + pmet_HMR_3322 [peroxisome] => H+ [peroxisome] + NADH [peroxisome] + trans-3-decenoyl-CoA [peroxisome] | several | - | DECR2 | -
(No2) | 12.8601 prot_Q15067 [extracellular] + pmet_HMR_3321 [peroxisome] => 2-trans-4-cis-decadienoyl-CoA [peroxisome] + 2 H+ [peroxisome] | several | - | ACOX1 | -

Genes: ACOX3, ACOX1, HADHA, EHHADH, ECI1, ECI2, ACAA1, HSD17B4, MYO5B, DECR1, DECR2